One subsystem of creole_kbase (oquinterol/GEMs-Phureja-Creole), a genome-scale metabolic model of an organism or community that the file does not name: 3 reactions.
The model file names no subsystems; reactions are grouped by the subsystem or pathway that their identifiers have in BiGG, VMH, KEGG or MetaCyc, so a group may be only a fragment of its pathway.

1. fatty-acid--CoA ligase (decanoate), peroxisomal, EC 6.2.1.3
   ATP + CoA + Decanoate <=> PPi + AMP + H+ + Decanoyl-CoA  (d0)

2. fatty-acid--CoA ligase (decanoate), peroxisomal, EC 6.2.1.3
   ATP + CoA + Decanoate <=> PPi + AMP + H+ + Decanoyl-CoA  (r0)

3. fatty-acid--CoA ligase (decanoate), peroxisomal, EC 6.2.1.3
   ATP + CoA + Decanoate <=> PPi + AMP + H+ + Decanoyl-CoA  (compartment x0)

Subsystem: fatty acid salvage